One subsystem of EintestinalisATCC50506 (maureencarey/paradigm), a genome-scale metabolic model of an organism or community that the file does not name: 17 reactions and 12 genes.
The model file names no subsystems; reactions are grouped by the subsystem or pathway that their identifiers have in BiGG, VMH, KEGG or MetaCyc, so a group may be only a fragment of its pathway.

reaction | equation | compartment | EC | gene rule | PMID
Acetate-CoA ligase (ADP-forming) | ATP + Coenzyme A + Propionate (n-C3:0) -> ADP + Phosphate + Propanoyl-CoA | cytoplasm | 6.2.1.13 | Eint_050290-t26_1-p1 | -
L-fucose isomerase | D Arabinose -> D-Ribulose | cytoplasm | 5.3.1.3 | Eint_100660-t26_1-p1 | -
Glycerol-3-phosphate dehydrogenase (NADP) | Glycerol 3-phosphate + Nicotinamide adenine dinucleotide phosphate -> Dihydroxyacetone phosphate + H+ + Nicotinamide adenine dinucleotide phosphate - reduced | cytoplasm | 1.1.1.94 | Eint_050240-t26_1-p1 | -
Phosphofructokinase | ATP + D-Tagatose 6-phosphate -> ADP + H+ + D-Tagatose 1,6-biphosphate | cytoplasm | 2.7.1.56, 2.7.1.11, 2.7.1.144 | (Eint_030590-t26_1-p1 and Eint_030590-t26_1-p1) or Eint_030590-t26_1-p1 | -
2,5-diketo-D-gluconate reductase | 2,5-diketo-D-gluconate + H+ + Nicotinamide adenine dinucleotide phosphate - reduced -> 2-Dehydro-L-gulonate + Nicotinamide adenine dinucleotide phosphate | cytoplasm | - | Eint_010880-t26_1-p1 | -
Phosphoglucomutase | D-Glucose 1-phosphate -> D-Glucose 6-phosphate | cytoplasm | 5.4.2.8, 5.4.2.2, 5.4.2.5 | Eint_010530-t26_1-p1 or Eint_030250-t26_1-p1 or Eint_101000-t26_1-p1 | -
Alpha,alpha-trehalose-phosphate synthase (UDP-forming) | D-Glucose 6-phosphate + UDPglucose -> H+ + Alpha,alpha'-Trehalose 6-phosphate + UDP | cytoplasm | 2.4.1.15 | (Eint_010700-t26_1-p1 and Eint_010770-t26_1-p1) or Eint_010700-t26_1-p1 | -
Trehalose-phosphatase | H2O + Alpha,alpha'-Trehalose 6-phosphate -> Phosphate + Trehalose | cytoplasm | 3.1.3.12 | (Eint_010700-t26_1-p1 and Eint_010770-t26_1-p1) or Eint_010770-t26_1-p1 | -
Alpha,alpha-trehalase | H2O + Trehalose -> 2 D-Glucose | cytoplasm | 3.2.1.28 | - | -
Phosphomannomutase | D-Mannose 1-phosphate -> D-Mannose 6-phosphate | cytoplasm | 5.4.2.8 | Eint_030250-t26_1-p1 or Eint_050230-t26_1-p1 or Eint_110560-t26_1-p1 | -
Mannose-6-phosphate isomerase | D-Mannose 6-phosphate -> D-Fructose 6-phosphate | cytoplasm | 5.3.1.8 | Eint_110560-t26_1-p1 | -
Phosphopentomutase | Alpha-D-Ribose 1-phosphate -> Alpha-D-Ribose 5-phosphate | cytoplasm | 5.4.2.2, 5.4.2.7 | Eint_030250-t26_1-p1 | -
Ribose 5-phosphate phosphatase | H2O + Alpha-D-Ribose 5-phosphate -> Phosphate + D-Ribose | cytoplasm | - | - | -
Allantoate amidohydrolase | Allantoate + 2 H2O + 2 H+ -> CO2 + 2 Ammonium + (-)-Ureidoglycolate | cytoplasm | 3.5.3.9 | - | -
Phosphopentomutase 2 (deoxyribose) | 2-Deoxy-D-ribose 1-phosphate -> 2-Deoxy-D-ribose 5-phosphate | cytoplasm | 5.4.2.7 | - | -
Deoxyribose-phosphate aldolase | 2-Deoxy-D-ribose 5-phosphate -> Acetaldehyde + Glyceraldehyde 3-phosphate | cytoplasm | 4.1.2.4 | - | -
Aldehyde dehydrogenase (acetaldehyde, NADP) | Acetaldehyde + H2O + Nicotinamide adenine dinucleotide phosphate -> Acetate + 2 H+ + Nicotinamide adenine dinucleotide phosphate - reduced | cytoplasm | 1.2.1.-, 1.2.1.5, 1.2.1.4 | - | -

Genes: Eint_050290-t26_1-p1, Eint_100660-t26_1-p1, Eint_050240-t26_1-p1, Eint_110560-t26_1-p1, Eint_030590-t26_1-p1, Eint_010700-t26_1-p1, Eint_010770-t26_1-p1, Eint_010880-t26_1-p1, Eint_010530-t26_1-p1, Eint_030250-t26_1-p1, Eint_101000-t26_1-p1, Eint_050230-t26_1-p1

Subsystem: Alternate Carbon Metabolism